AGORA2 Salmonella enterica subsp enterica serovar Schwarzengrund str CVM19633: Glyoxylate and dicarboxylate metabolism
Organism: Salmonella enterica subsp enterica serovar Schwarzengrund str CVM19633
12 reactions and 29 genes.

- 2-Hydroxy-3-oxoadipate + Carbon dioxide <-> 2-Oxoglutarate + glyoxylate + proton in the cytosol. 2-Hydroxy-3-oxoadipate glyoxylate-lyase (carboxylating), encoded by SESB_RS12000.
- glyoxylate + Water + Nicotinamide adenine dinucleotide -> 2 proton + Nicotinamide adenine dinucleotide - reduced + oxalate(2-) in the cytosol. Glyoxylate Oxidase, encoded by WP_001097664.1 or WP_000153505.1 or SESB_RS15295 or WP_001075649.1 or WP_000183993.1 or WP_000985846.1.
- Coenzyme A + proton + L-malate <-> Acetyl-CoA + glyoxylate + Water in the cytosol. Glyoxylate synthase, reversible (EC 2.3.3.9), encoded by 439843.8.4353_44.peg.
- Formamide + Water -> Formate + Ammonium in the cytosol. formamidase (EC 3.5.1.49), no gene assigned.
- Formate + Nicotinamide adenine dinucleotide -> Carbon dioxide + Nicotinamide adenine dinucleotide - reduced in the cytosol. Formate Dehydrogenase (EC 1.2.1.2), encoded by SESB_RS04865 or (SESB_RS04880 or SESB_RS04875) or SESB_RS04870 or (SESB_RS13470 or SESB_RS13465) or SESB_RS13455 or SESB_RS13460 or SESB_RS13475.
- 3-hydroxypyruvate <-> 2-Hydroxy-3-oxopropanoate in the cytosol. hydroxypyruvate isomerase (EC 5.3.1.22), encoded by SESB_RS06060.
- 2-Hydroxy-3-oxopropanoate + proton + Nicotinamide adenine dinucleotide - reduced -> D-glycerate + Nicotinamide adenine dinucleotide in the cytosol. tartronate semialdehyde reductase irreversible, encoded by (WP_000178106.1 or SESB_RS14760) or (SESB_RS14760 or WP_000178106.1).
- ATP + D-glycerate -> D-Glycerate 2-phosphate + ADP + proton in the cytosol. Glycerate Kinase (EC 2.7.1.165, 2.7.1.31), encoded by SESB_RS04220 or SESB_RS22860.
- 2-Hydroxy-3-oxopropanoate + proton + Nicotinamide adenine dinucleotide phosphate - reduced <-> D-glycerate + Nicotinamide adenine dinucleotide phosphate in the cytosol. tartronate semialdehyde reductase, NADP (EC 1.1.1.60), encoded by (SESB_RS14760 or WP_000178106.1) or (SESB_RS14760 or WP_000178106.1).
- proton + (S)-lactaldehyde + Nicotinamide adenine dinucleotide - reduced <-> (S)-propane-1,2-diol + Nicotinamide adenine dinucleotide in the cytosol. lacaldehyde reductase (S-propane-1,2-diol forming) (EC 1.1.1.77), encoded by (WP_000013562.1 or SESB_RS06350 or WP_000009253.1) or (WP_000009253.1 or WP_000013562.1 or SESB_RS06350).
- 2-phosphonatoglycolate(3-) + Water -> glycolate + hydrogenphosphate in the cytosol. Phosphoglycolate Phosphatase (EC 3.1.3.18), encoded by WP_000359647.1 or SESB_RS02315.
- L-tartrate -> Water + Oxaloacetate in the cytosol. L(+)-tartrate dehydratase (EC 4.2.1.32), encoded by SESB_RS21080 or SESB_RS21085.